One subsystem of 2702.466 (emmamglass/bacterialvaginosis_interactions), a genome-scale metabolic model of Gardnerella vaginalis: 4 reactions and 2 genes.
The model file names no subsystems; reactions are grouped by the subsystem or pathway that their identifiers have in BiGG, VMH, KEGG or MetaCyc, so a group may be only a fragment of its pathway.
Gene identifiers with a prefix, such as lagg:B0E33_10030, appear to be sequence matches in KEGG and can belong to other species.

reaction | equation | compartment | EC | gene rule | PMID
Acylamide aminohydrolase | Benzamide + H2O -> Benzoate + NH3 | cytosol | 3.5.1.4 | lagg:B0E33_10030 | -
nitrosobenzene:NADP+ oxidoreductase | Nitrobenzol + NADPH + H+ <-> Nitrosobenzene + H2O + NADP | cytosol | 1.7.1.- | ag:AAK26512 | -
hydroxylaminobenzene:NADP+ oxidoreductase | NADPH + H+ + Nitrosobenzene <-> N-Hydroxyarylamine + NADP | cytosol | 1.7.1.- | ag:AAK26512 | -
4-Hydroxybenzoate Carboxy-Lyase (Phenol-Forming) | 4-Hydroxybenzoate + H+ -> Phenol + CO2 | cytosol | 4.1.1.61 | - | -

Subsystem: Aminobenzoate degradation